bin_026 (David-Lee86/min-com-choc): glyoxylate cycle
Organism: an organism or community that the file does not name
6 reactions and 10 genes.

1. Citrate oxaloacetate-lyase ((pro-3S)-CH2COO- -> acetyl-CoA)
   acetyl-CoA + H2O + oxaloacetate -> citrate + CoA + H+  (cytosol)
   Genes: (bin_026_contig208_3669_4595_+) or (bin_026_contig208_3260_3553_+)

2. citrate hydro-lyase
   citrate <-> cis-aconitate + H2O  (cytosol)

3. cis-aconitate hydratase
   cis-aconitate + H2O <-> D-threo-isocitrate  (cytosol)

4. ICL
   D-threo-isocitrate -> glyoxylate + succinate  (cytosol)
   Genes: bin_026_contig386_3430_4659_+

5. L-Malate glyoxylate-lyase (CoA-acetylating)
   acetyl-CoA + H2O + glyoxylate -> H+ + (S)-malate + CoA  (cytosol)
   Genes: (bin_026_contig386_2503_2907_+) or (bin_026_contig386_2283_2501_+) or (bin_026_contig386_1998_2204_+) or (bin_026_contig386_2944_3282_+)

6. (S)-malate:NAD+ oxidoreductase
   (S)-malate + NAD+ <-> oxaloacetate + NADH + H+  (cytosol)
   Genes: (bin_026_contig14_2838_3347_+) or (bin_026_contig222_3320_4258_+) or (bin_026_contig14_3474_3734_+)

Genes: bin_026_contig208_3669_4595_+, bin_026_contig208_3260_3553_+, bin_026_contig386_3430_4659_+, bin_026_contig386_2503_2907_+, bin_026_contig386_2283_2501_+, bin_026_contig386_1998_2204_+, bin_026_contig386_2944_3282_+, bin_026_contig14_2838_3347_+, bin_026_contig222_3320_4258_+, bin_026_contig14_3474_3734_+